376_genome (pavan-kumar-s/community_modelling): L-aspartate degradation I
Organism: an organism or community that the file does not name
7 reactions and 2 genes.

reaction | equation | compartment | EC | gene rule | PMID
rxn00260_c0: L-Aspartate:2-oxoglutarate aminotransferase | 2-Oxoglutarate + L-Aspartate <=> L-Glutamate + Oxaloacetate | cytosol | 2.6.1.1 | NODE_1_1491971_1493128 | -
rxn00493_c0: L-Phenylalanine:2-oxoglutarate aminotransferase | 2-Oxoglutarate + L-Phenylalanine <=> L-Glutamate + Phenylpyruvate | cytosol | 2.6.1.1, 2.6.1.57, 2.6.1.27 | NODE_1_1491971_1493128 or NODE_10_140831_141982 | -
rxn00527_c0: L-Tyrosine:2-oxoglutarate aminotransferase | 2-Oxoglutarate + L-Tyrosine <=> L-Glutamate + p-hydroxyphenylpyruvate | cytosol | 2.6.1.1 | NODE_1_1491971_1493128 or NODE_10_140831_141982 | -
rxn00647_c0: L-Cysteine:2-oxoglutarate aminotransferase | 2-Oxoglutarate + L-Cysteine <=> L-Glutamate + Mercaptopyruvate | cytosol | 2.6.1.1 | NODE_1_1491971_1493128 | -
rxn01757_c0: L-Cysteate:2-oxoglutarate aminotransferase | 2-Oxoglutarate + L-Cysteate <=> L-Glutamate + 3-Sulfopyruvate | cytosol | 2.6.1.1 | NODE_1_1491971_1493128 | -
rxn01906_c0: 3-Sulfino-L-alanine:2-oxoglutarate aminotransferase | 2-Oxoglutarate + 3-Sulfinoalanine <=> L-Glutamate + 3-Sulfinopyruvate | cytosol | 2.6.1.1 | NODE_1_1491971_1493128 | -
rxn15507_c0: L-erythro-4-Hydroxyglutamate:2-oxoglutarate aminotransferase | 2-Oxoglutarate + (2S,4R)-2-amino-4-hydroxypentanedioate <=> L-Glutamate + (2R)-2-hydroxy-4-oxopentanedioate | cytosol | 2.6.1.1 | NODE_1_1491971_1493128 | -

Genes: NODE_1_1491971_1493128, NODE_10_140831_141982